AGORA2 Vibrio parahaemolyticus SNUVpS 1: Glycerophospholipid metabolism (part 1 of 2)
Organism: Vibrio parahaemolyticus SNUVpS 1
194 reactions and 83 genes.

- 1-Alkenyl-2-acylglycerol + CDPcholine <-> Choline plasmalogen + CMP + H+ in the cytosol. CDPcholine:1-alkenyl-2-acylglycerol cholinephosphotransferase, encoded by WP_031858772.1.
- 1-alkyl-sn-glycerol 3-phosphate(1-) + Acetyl-CoA + H+ <-> 2-Acetyl-1-alkyl-sn-glycero-3-phosphate + CoA in the cytosol. Acetyl-CoA:1-alkyl-sn-glycero-3-phosphate 2-O-acetyltransferase, encoded by C748_RS0122945 or WP_005458129.1.
- 14-methyl-hexa-decanoyl-ACP + CoA <-> acyl carrier protein + fa12coa,Anteiso-C17:0 CoA Anteisoheptadecanoyl-CoA in the cytosol. 14-methyl-hexa-decanoyl-ACP[acyl-carrier-protein] transferase (EC 2.3.1.180), encoded by C748_RS0111960 or WP_017448362.1.
- 2-methylbutanoyl-CoA(4-) + acyl carrier protein <-> 2-methylbutanoyl-ACP,2-methylbutyryl-ACP + CoA in the cytosol. 2-methylbutanoyl-CoA[acyl-carrier-protein] transferase (EC 2.3.1.180), encoded by WP_017448362.1 or C748_RS0111960.
- 12-methyl-tetra-decanoyl-ACP + CoA <-> acyl carrier protein + fa4coa,Anteiso-C15:0 CoA Anteisopentadecanoyl-CoA in the cytosol. 12-methyl-tetra-decanoyl-ACP[acyl-carrier-protein] transferase (EC 2.3.1.180), encoded by WP_017448362.1 or C748_RS0111960.
- acyl carrier protein + isobutyryl-CoA(4-) <-> 2-methylpropionyl-ACP,isobutyryl-ACP + CoA in the cytosol. 2-methylpropionyl-CoA[acyl-carrier-protein] transferase (EC 2.3.1.180), encoded by C748_RS0111960 or WP_017448362.1.
- 14-methyl-pentadecanoyl-ACP + CoA <-> acyl carrier protein + fa6coa,Iso-C16:0 CoA Isohexadecanoyl-CoA in the cytosol. 14-methyl-pentadecanoyl-ACP[acyl-carrier-protein] transferase (EC 2.3.1.180), encoded by C748_RS0111960 or WP_017448362.1.
- 15-methyl-hexa-decanoyl-ACP + CoA <-> acyl carrier protein + fa11coa, Iso-C17:0 CoA Isoheptadecanoyl-CoA in the cytosol. 15-methyl-hexa-decanoyl-ACP[acyl-carrier-protein] transferase (EC 2.3.1.180), encoded by WP_017448362.1 or C748_RS0111960.
- 13-methyl-tetra-decanoyl-ACP + CoA <-> acyl carrier protein + fa3coa,Iso-C15:0 CoA Isopentadecanoyl-CoA in the cytosol. 13-methyl-tetra-decanoyl-ACP[acyl-carrier-protein] transferase (EC 2.3.1.180), encoded by WP_017448362.1 or C748_RS0111960.
- 12-methyl-tridecanoyl-ACP + CoA <-> acyl carrier protein + fa1coa,Iso-C14:0 CoA Isotetradecanoyl-CoA in the cytosol. 12-methyl-tridecanoyl-ACP[acyl-carrier-protein] transferase (EC 2.3.1.180), encoded by WP_017448362.1 or C748_RS0111960.
- acyl carrier protein + Isovaleryl-CoA <-> 3-methylbutanoyl-ACP,isovaleryl-ACP + CoA in the cytosol. 3-methylbutanoyl-CoA[acyl-carrier-protein] transferase (EC 2.3.1.180), encoded by WP_017448362.1 or C748_RS0111960.
- CoA + Palmitoyl-ACP (n-C16:0ACP) <-> acyl carrier protein + Palmitoyl-CoA (n-C16:0CoA) in the cytosol. hexadecanoyl-ACP[acyl-carrier-protein] transferase (EC 2.3.1.180), encoded by WP_017448362.1 or C748_RS0111960.
- CoA + Octadecanoyl-ACP (n-C18:0ACP) <-> acyl carrier protein + Stearoyl-CoA (n-C18:0CoA) in the cytosol. stearyl-ACP[acyl-carrier-protein] transferase (EC 2.3.1.180), encoded by WP_017448362.1 or C748_RS0111960.
- CoA + Myristoyl-ACP (n-C14:0ACP) <-> acyl carrier protein + Tetradecanoyl-CoA (n-C14:0CoA) in the cytosol. tetradecanoyl-ACP[acyl-carrier-protein] transferase (EC 2.3.1.180), encoded by WP_017448362.1 or C748_RS0111960.
- 1-tetradecanoyl-sn-glycerol 3-phosphate + Tetradecanoyl-CoA (n-C14:0CoA) -> CoA + 1,2-ditetradecanoyl-sn-glycerol 3-phosphate in the cytosol. myristoyl-1-acylglycerol-3-phosphate O-acyltransferase (EC 2.3.1.51), encoded by C748_RS0123160 or WP_015296424.1 or WP_017448693.1 or C748_RS0114870 or C748_RS0102665 or WP_005455109.1.
- CTP + H+ + 1,2-ditetradecanoyl-sn-glycerol 3-phosphate -> CDP-1,2-ditetradecanoylglycerol + Diphosphate in the cytosol. CDP-diacylglycerol synthetase (n-C14:0) (EC 2.7.7.41), encoded by C748_RS0106500 or WP_005480977.1.
- CDP-1,2-ditetradecanoylglycerol + Glycerol 3-phosphate -> CMP + H+ + Phosphatidylglycerophosphate (ditetradecanoyl, n-C14:0) in the cytosol. Phosphatidylglycerol synthase (n-C14:0) (EC 2.7.8.5), encoded by WP_005494716.1 or C748_RS0112490.
- H2O + Phosphatidylglycerophosphate (ditetradecanoyl, n-C14:0) -> Phosphatidylglycerol (ditetradecanoyl, n-C14:0) + phosphate in the cytosol. phosphatidylglycerol phosphate phosphatase (n-C14:0) (EC 3.1.3.27), encoded by (C748_RS0116090 or WP_005482983.1) or C748_RS0100060.
- 2 Phosphatidylglycerol (ditetradecanoyl, n-C14:0) <-> cardiolipin (tetratetradecanoyl, n-C14:0) + Glycerol in the cytosol. myristoyl-cardiolipin synthase (EC 2.7.8.-), encoded by C748_RS0108530 or WP_005483921.1 or C748_RS0111835.
- 2 Phosphatidylglycerol (dihexadecanoyl, n-C16:0) <-> cardiolipin (tetrahexadecanoyl, n-C16:0) + Glycerol in the cytosol. palmitoyl-cardiolipin synthase (EC 2.7.8.-), encoded by C748_RS0111835 or WP_005483921.1 or C748_RS0108530.
- 2 Phosphatidylglycerol (dioctadecanoyl, n-C18:0) <-> cardiolipin (tetraoctadecanoyl, n-C18:0) + Glycerol in the cytosol. stearoyl-cardiolipin synthase (EC 2.7.8.-), encoded by C748_RS0111835 or WP_005483921.1 or C748_RS0108530.
- 2 Phosphatidylglycerol (12-methyl-tetradecanoyl, anteiso-C15) <-> cardiolipin (12-methyl-tetradecanoyl, anteiso-C15) + Glycerol in the cytosol. anteisopentadecanoyl-cardiolipin synthase (EC 2.7.8.-), encoded by C748_RS0108530 or WP_005483921.1 or C748_RS0111835.
- 2 Phosphatidylglycerol (14-methyl-hexadecanoyl, anteiso-C17) <-> cardiolipin (14-methyl-hexadecanoyl, anteiso-C17) + Glycerol in the cytosol. anteisoheptadecanoyl-cardiolipin synthase (EC 2.7.8.-), encoded by C748_RS0111835 or WP_005483921.1 or C748_RS0108530.
- 2 Phosphatidylglycerol (12-methyltridecanoyl, iso-C14) <-> cardiolipin (12-methyl-tridecanoyl, iso-C14) + Glycerol in the cytosol. isotetradecanoyl-cardiolipin synthase (EC 2.7.8.-), encoded by C748_RS0111835 or WP_005483921.1 or C748_RS0108530.
- 2 Phosphatidylglycerol (13-methyltetradecanoyl, iso-C15) <-> cardiolipin (13-methyl-tetradecanoyl, iso-C15) + Glycerol in the cytosol. isopentadecanoyl-cardiolipin synthase (EC 2.7.8.-), encoded by C748_RS0108530 or WP_005483921.1 or C748_RS0111835.
- 2 Phosphatidylglycerol (14-methylpentadecanoyl, iso-C16) <-> cardiolipin (14-methyl-pentadecanoyl, iso-C16) + Glycerol in the cytosol. isohexadecanoyl-cardiolipin synthase (EC 2.7.8.-), encoded by WP_005483921.1 or C748_RS0111835 or C748_RS0108530.
- 2 Phosphatidylglycerol (15-methyl-hexadecanoyl, iso-C17) <-> cardiolipin (15-methyl-hexadecanoyl, iso-C17) + Glycerol in the cytosol. isoheptadecanoyl-cardiolipin synthase (EC 2.7.8.-), encoded by C748_RS0111835 or WP_005483921.1 or C748_RS0108530.
- ATP + Glycerol -> ADP + Glycerol 3-phosphate + H+ in the cytosol. Glycerol Kinase (EC 2.7.1.30), encoded by C748_RS0106145 or WP_005456578.1 or WP_017447078.1.
- Dodecanoyl-ACP (n-C12:0ACP) + Glycerol 3-phosphate -> 1-acyl-sn-glycerol 3-phosphate(2-) + acyl carrier protein in the cytosol. glycerol-3-phosphate acyltransferase (C12:0) (EC 2.3.1.15), encoded by (C748_RS0121900 or WP_005497033.1) or (C748_RS0111950 and C748_RS0120045).
- 1-acyl-sn-glycerol 3-phosphate(2-) + Dodecanoyl-ACP (n-C12:0ACP) -> acyl carrier protein + 1,2-didodecanoyl-sn-glycerol 3-phosphate in the cytosol. 1-tetradecanoyl-sn-glycerol 3-phosphate O-acyltransferase (n-C12:0) (EC 2.3.1.51), encoded by WP_017448693.1 or WP_015296424.1 or C748_RS0123160 or C748_RS0114870 or C748_RS0102665 or WP_005455109.1.
- CTP + H+ + 1,2-didodecanoyl-sn-glycerol 3-phosphate -> CDP-1,2-didodecanoylglycerol + Diphosphate in the cytosol. CDP-diacylglycerol synthetase (n-C12:0) (EC 2.7.7.41), encoded by WP_005480977.1 or C748_RS0106500.
- CDP-1,2-didodecanoylglycerol + Glycerol 3-phosphate -> CMP + H+ + Phosphatidylglycerophosphate (didodecanoyl, n-C12:0) in the cytosol. Phosphatidylglycerol synthase (n-C12:0) (EC 2.7.8.5), encoded by C748_RS0112490 or WP_005494716.1.
- H2O + Phosphatidylglycerophosphate (didodecanoyl, n-C12:0) -> Phosphatidylglycerol (didodecanoyl, n-C12:0) + phosphate in the cytosol. phosphatidylglycerol phosphate phosphatase (n-C14:0) (EC 3.1.3.27), encoded by (C748_RS0116090 or WP_005482983.1) or C748_RS0100060.
- CDP-1,2-didodecanoylglycerol + L-serine -> CMP + H+ + phosphatidylserine (didodecanoyl, n-C12:0) in the cytosol. Phosphatidylserine syntase (n-C12:0) (EC 2.7.8.8), encoded by C748_RS0124020.
- H+ + phosphatidylserine (didodecanoyl, n-C12:0) -> CO2 + phosphatidylethanolamine (didodecanoyl, n-C12:0) in the cytosol. Phosphatidylserine decarboxylase (n-C12:0) (EC 4.1.1.65), encoded by C748_RS0121440.
- 1-acyl-sn-glycerol 3-phosphate(2-) + H2O -> laurate + Glycerol 3-phosphate + H+ in the cytosol. Lysophospholipase L1 (2-acylglycerophosphotidate, n-C12:0) (EC 3.1.1.5), encoded by C748_RS0122030 or WP_005459120.1.
- Glycerol 3-phosphate + Myristoyl-ACP (n-C14:0ACP) -> 1-tetradecanoyl-sn-glycerol 3-phosphate + acyl carrier protein in the cytosol. glycerol-3-phosphate acyltransferase (C14:0) (EC 2.3.1.15), encoded by (WP_005497033.1 or C748_RS0121900) or (C748_RS0120045 and C748_RS0111950).
- 1-tetradecanoyl-sn-glycerol 3-phosphate + Myristoyl-ACP (n-C14:0ACP) -> acyl carrier protein + 1,2-ditetradecanoyl-sn-glycerol 3-phosphate in the cytosol. 1-tetradecanoyl-sn-glycerol 3-phosphate O-acyltransferase (n-C14:0) (EC 2.3.1.51), encoded by C748_RS0102665 or WP_005455109.1 or C748_RS0114870 or C748_RS0123160 or WP_017448693.1 or WP_015296424.1.
- 1-tetradecanoyl-sn-glycerol 3-phosphate + H2O -> Glycerol 3-phosphate + H+ + tetradecanoate (n-C14:0) in the cytosol. Lysophospholipase L1 (2-acylglycerophosphotidate, n-C14:0) (EC 3.1.1.5), encoded by WP_005459120.1 or C748_RS0122030.
- Glycerol 3-phosphate + cis-tetradec-7-enoyl-[acyl-carrier protein] (n-C14:1) -> 1-tetradec-7-enoyl-sn-glycerol 3-phosphate + acyl carrier protein in the cytosol. glycerol-3-phosphate acyltransferase (C14:1) (EC 2.3.1.15), encoded by (C748_RS0121900 or WP_005497033.1) or (C748_RS0120045 and C748_RS0111950).
- 1-tetradec-7-enoyl-sn-glycerol 3-phosphate + cis-tetradec-7-enoyl-[acyl-carrier protein] (n-C14:1) -> acyl carrier protein + 1,2-ditetradec-7-enoyl-sn-glycerol 3-phosphate in the cytosol. 1-tetradec-7-enoyl-sn-glycerol 3-phosphate O-acyltransferase (n-C14:1) (EC 2.3.1.51), encoded by C748_RS0123160 or WP_015296424.1 or WP_017448693.1 or C748_RS0114870 or C748_RS0102665 or WP_005455109.1.
- CTP + H+ + 1,2-ditetradec-7-enoyl-sn-glycerol 3-phosphate -> CDP-1,2-ditetradec-7-enoylglycerol + Diphosphate in the cytosol. CDP-diacylglycerol synthetase (n-C14:1) (EC 2.7.7.41), encoded by C748_RS0106500 or WP_005480977.1.
- CDP-1,2-ditetradec-7-enoylglycerol + Glycerol 3-phosphate -> CMP + H+ + Phosphatidylglycerophosphate (ditetradec-7-enoyl, n-C14:1) in the cytosol. Phosphatidylglycerol synthase (n-C14:1) (EC 2.7.8.5), encoded by C748_RS0112490 or WP_005494716.1.
- H2O + Phosphatidylglycerophosphate (ditetradec-7-enoyl, n-C14:1) -> Phosphatidylglycerol (ditetradec-7-enoyl, n-C14:1) + phosphate in the cytosol. phosphatidylglycerol phosphate phosphatase (n-C14:1) (EC 3.1.3.27), encoded by (WP_005482983.1 or C748_RS0116090) or C748_RS0100060.
- CDP-1,2-ditetradec-7-enoylglycerol + L-serine -> CMP + H+ + phosphatidylserine (ditetradec-7-enoyl, n-C14:1) in the cytosol. Phosphatidylserine syntase (n-C14:1) (EC 2.7.8.8), encoded by C748_RS0124020.
- H+ + phosphatidylserine (ditetradec-7-enoyl, n-C14:1) -> CO2 + phosphatidylethanolamine (ditetradec-7-enoyl, n-C14:1) in the cytosol. Phosphatidylserine decarboxylase (n-C14:1) (EC 4.1.1.65), encoded by C748_RS0121440.
- 1-tetradec-7-enoyl-sn-glycerol 3-phosphate + H2O -> Glycerol 3-phosphate + H+ + tetradecenoate (n-C14:1) in the cytosol. Lysophospholipase L1 (2-acylglycerophosphotidate, n-C14:1) (EC 3.1.1.5), encoded by C748_RS0122030 or WP_005459120.1.
- Glycerol 3-phosphate + Palmitoyl-ACP (n-C16:0ACP) -> 1-hexadecanoyl-sn-glycerol 3-phosphate + acyl carrier protein in the cytosol. glycerol-3-phosphate acyltransferase (C16:0) (EC 2.3.1.15), encoded by (WP_005497033.1 or C748_RS0121900) or (C748_RS0120045 and C748_RS0111950).
- 1-hexadecanoyl-sn-glycerol 3-phosphate + Palmitoyl-CoA (n-C16:0CoA) -> CoA + 1,2-dihexadecanoyl-sn-glycerol 3-phosphate in the cytosol. palmitoyl-1-acylglycerol-3-phosphate O-acyltransferase (EC 2.3.1.51), encoded by C748_RS0114870 or WP_017448693.1 or WP_015296424.1 or C748_RS0123160 or WP_005455109.1 or C748_RS0102665.
- CTP + H+ + 1,2-dihexadecanoyl-sn-glycerol 3-phosphate -> CDP-1,2-dihexadecanoylglycerol + Diphosphate in the cytosol. CDP-diacylglycerol synthetase (n-C16:0) (EC 2.7.7.41), encoded by C748_RS0106500 or WP_005480977.1.
- CDP-1,2-dihexadecanoylglycerol + Glycerol 3-phosphate -> CMP + H+ + Phosphatidylglycerophosphate (dihexadecanoyl, n-C16:0) in the cytosol. Phosphatidylglycerol synthase (n-C16:0) (EC 2.7.8.5), encoded by WP_005494716.1 or C748_RS0112490.
- H2O + Phosphatidylglycerophosphate (dihexadecanoyl, n-C16:0) -> Phosphatidylglycerol (dihexadecanoyl, n-C16:0) + phosphate in the cytosol. phosphatidylglycerol phosphate phosphatase (n-C16:0) (EC 3.1.3.27), encoded by (C748_RS0116090 or WP_005482983.1) or C748_RS0100060.
- CDP-1,2-dihexadecanoylglycerol + L-serine -> CMP + H+ + phosphatidylserine (dihexadecanoyl, n-C16:0) in the cytosol. Phosphatidylserine syntase (n-C16:0) (EC 2.7.8.8), encoded by C748_RS0124020.
- H+ + phosphatidylserine (dihexadecanoyl, n-C16:0) -> CO2 + phosphatidylethanolamine (dihexadecanoyl, n-C16:0) in the cytosol. Phosphatidylserine decarboxylase (n-C16:0) (EC 4.1.1.65), encoded by C748_RS0121440.
- 1-hexadecanoyl-sn-glycerol 3-phosphate + Palmitoyl-ACP (n-C16:0ACP) -> acyl carrier protein + 1,2-dihexadecanoyl-sn-glycerol 3-phosphate in the cytosol. 1-hexadecanoyl-sn-glycerol 3-phosphate O-acyltransferase (n-C16:0) (EC 2.3.1.51), encoded by WP_005455109.1 or C748_RS0102665 or C748_RS0114870 or WP_017448693.1 or WP_015296424.1 or C748_RS0123160.
- 1-hexadecanoyl-sn-glycerol 3-phosphate + H2O -> Glycerol 3-phosphate + H+ + Hexadecanoate (n-C16:0) in the cytosol. Lysophospholipase L1 (2-acylglycerophosphotidate, n-C16:0) (EC 3.1.1.5), encoded by C748_RS0122030 or WP_005459120.1.
- Glycerol 3-phosphate + cis-hexadec-9-enoyl-[acyl-carrier protein] (n-C16:1) -> 1-hexadec-9-enoyl-sn-glycerol 3-phosphate + acyl carrier protein in the cytosol. glycerol-3-phosphate acyltransferase (C16:1) (EC 2.3.1.15), encoded by (C748_RS0121900 or WP_005497033.1) or (C748_RS0111950 and C748_RS0120045).
- 1-hexadec-9-enoyl-sn-glycerol 3-phosphate + cis-hexadec-9-enoyl-[acyl-carrier protein] (n-C16:1) -> acyl carrier protein + 1,2-dihexadec-9-enoyl-sn-glycerol 3-phosphate in the cytosol. 1-hexadec-7-enoyl-sn-glycerol 3-phosphate O-acyltransferase (n-C16:1) (EC 2.3.1.51), encoded by C748_RS0114870 or WP_015296424.1 or WP_017448693.1 or C748_RS0123160 or C748_RS0102665 or WP_005455109.1.
- CTP + H+ + 1,2-dihexadec-9-enoyl-sn-glycerol 3-phosphate -> CDP-1,2-dihexadec-9-enoylglycerol + Diphosphate in the cytosol. CDP-diacylglycerol synthetase (n-C16:1) (EC 2.7.7.41), encoded by C748_RS0106500 or WP_005480977.1.
- CDP-1,2-dihexadec-9-enoylglycerol + Glycerol 3-phosphate -> CMP + H+ + Phosphatidylglycerophosphate (dihexadec-9-enoyl, n-C16:1) in the cytosol. Phosphatidylglycerol synthase (n-C16:1) (EC 2.7.8.5), encoded by C748_RS0112490 or WP_005494716.1.
- H2O + Phosphatidylglycerophosphate (dihexadec-9-enoyl, n-C16:1) -> Phosphatidylglycerol (dihexadec-9-enoyl, n-C16:1) + phosphate in the cytosol. phosphatidylglycerol phosphate phosphatase (n-C16:1) (EC 3.1.3.27), encoded by (C748_RS0116090 or WP_005482983.1) or C748_RS0100060.
- CDP-1,2-dihexadec-9-enoylglycerol + L-serine -> CMP + H+ + phosphatidylserine (dihexadec-9-enoyl, n-C16:1) in the cytosol. Phosphatidylserine syntase (n-C16:1) (EC 2.7.8.8), encoded by C748_RS0124020.
- H+ + phosphatidylserine (dihexadec-9-enoyl, n-C16:1) -> CO2 + phosphatidylethanolamine (dihexadec-9enoyl, n-C16:1) in the cytosol. Phosphatidylserine decarboxylase (n-C16:1) (EC 4.1.1.65), encoded by C748_RS0121440.
- 1-hexadec-9-enoyl-sn-glycerol 3-phosphate + H2O -> Glycerol 3-phosphate + H+ + Hexadecenoate (n-C16:1) in the cytosol. Lysophospholipase L1 (2-acylglycerophosphotidate, n-C16:1) (EC 3.1.1.5), encoded by C748_RS0122030 or WP_005459120.1.
- Glycerol 3-phosphate + Octadecanoyl-ACP (n-C18:0ACP) -> 1-octadecanoyl-sn-glycerol 3-phosphate + acyl carrier protein in the cytosol. glycerol-3-phosphate acyltransferase (C18:0) (EC 2.3.1.15), encoded by (C748_RS0121900 or WP_005497033.1) or (C748_RS0120045 and C748_RS0111950).
- 1-octadecanoyl-sn-glycerol 3-phosphate + Stearoyl-CoA (n-C18:0CoA) -> CoA + 1,2-dioctadecanoyl-sn-glycerol 3-phosphate in the cytosol. stearoyl-1-acylglycerol-3-phosphate O-acyltransferase (EC 2.3.1.51), encoded by C748_RS0102665 or WP_005455109.1 or C748_RS0123160 or WP_015296424.1 or WP_017448693.1 or C748_RS0114870.
- CTP + H+ + 1,2-dioctadecanoyl-sn-glycerol 3-phosphate -> CDP-1,2-dioctadecanoylglycerol + Diphosphate in the cytosol. CDP-diacylglycerol synthetase (n-C18:0) (EC 2.7.7.41), encoded by C748_RS0106500 or WP_005480977.1.
- CDP-1,2-dioctadecanoylglycerol + Glycerol 3-phosphate -> CMP + H+ + Phosphatidylglycerophosphate (dioctadecanoyl, n-C18:0) in the cytosol. Phosphatidylglycerol synthase (n-C18:0) (EC 2.7.8.5), encoded by WP_005494716.1 or C748_RS0112490.
- H2O + Phosphatidylglycerophosphate (dioctadecanoyl, n-C18:0) -> Phosphatidylglycerol (dioctadecanoyl, n-C18:0) + phosphate in the cytosol. phosphatidylglycerol phosphate phosphatase (n-C18:0) (EC 3.1.3.27), encoded by (WP_005482983.1 or C748_RS0116090) or C748_RS0100060.
- CDP-1,2-dioctadecanoylglycerol + L-serine -> CMP + H+ + phosphatidylserine (dioctadecanoyl, n-C18:0) in the cytosol. Phosphatidylserine syntase (n-C18:0) (EC 2.7.8.8), encoded by C748_RS0124020.
- H+ + phosphatidylserine (dioctadecanoyl, n-C18:0) -> CO2 + phosphatidylethanolamine (dioctadecanoyl, n-C18:0) in the cytosol. Phosphatidylserine decarboxylase (n-C18:0) (EC 4.1.1.65), encoded by C748_RS0121440.
- 1-octadecanoyl-sn-glycerol 3-phosphate + Octadecanoyl-ACP (n-C18:0ACP) -> acyl carrier protein + 1,2-dioctadecanoyl-sn-glycerol 3-phosphate in the cytosol. 1-octadecanoyl-sn-glycerol 3-phosphate O-acyltransferase (n-C18:0) (EC 2.3.1.51), encoded by WP_015296424.1 or WP_017448693.1 or C748_RS0123160 or C748_RS0114870 or C748_RS0102665 or WP_005455109.1.
- 1-octadecanoyl-sn-glycerol 3-phosphate + H2O -> Glycerol 3-phosphate + H+ + octadecanoate (n-C18:0) in the cytosol. Lysophospholipase L1 (2-acylglycerophosphotidate, n-C18:0) (EC 3.1.1.5), encoded by C748_RS0122030 or WP_005459120.1.
- Glycerol 3-phosphate + cis-octadec-11-enoyl-[acyl-carrier protein] (n-C18:1) -> 1-octadec-11-enoyl-sn-glycerol 3-phosphate + acyl carrier protein in the cytosol. glycerol-3-phosphate acyltransferase (C18:1) (EC 2.3.1.15), encoded by (WP_005497033.1 or C748_RS0121900) or (C748_RS0120045 and C748_RS0111950).
- 1-octadec-11-enoyl-sn-glycerol 3-phosphate + cis-octadec-11-enoyl-[acyl-carrier protein] (n-C18:1) -> acyl carrier protein + 1,2-dioctadec-11-enoyl-sn-glycerol 3-phosphate in the cytosol. 1-octadec-7-enoyl-sn-glycerol 3-phosphate O-acyltransferase (n-C18:1) (EC 2.3.1.51), encoded by C748_RS0114870 or WP_015296424.1 or WP_017448693.1 or C748_RS0123160 or WP_005455109.1 or C748_RS0102665.
- CTP + H+ + 1,2-dioctadec-11-enoyl-sn-glycerol 3-phosphate -> CDP-1,2-dioctadec-11-enoylglycerol + Diphosphate in the cytosol. CDP-diacylglycerol synthetase (n-C18:1) (EC 2.7.7.41), encoded by C748_RS0106500 or WP_005480977.1.
- CDP-1,2-dioctadec-11-enoylglycerol + Glycerol 3-phosphate -> CMP + H+ + Phosphatidylglycerophosphate (dioctadec-11-enoyl, n-C18:1) in the cytosol. Phosphatidylglycerol synthase (n-C18:1) (EC 2.7.8.5), encoded by C748_RS0112490 or WP_005494716.1.
- H2O + Phosphatidylglycerophosphate (dioctadec-11-enoyl, n-C18:1) -> Phosphatidylglycerol (dioctadec-11-enoyl, n-C18:1) + phosphate in the cytosol. phosphatidylglycerol phosphate phosphatase (n-C18:1) (EC 3.1.3.27), encoded by (WP_005482983.1 or C748_RS0116090) or C748_RS0100060.
- CDP-1,2-dioctadec-11-enoylglycerol + L-serine -> CMP + H+ + phosphatidylserine (dioctadec-11-enoyl, n-C18:1) in the cytosol. Phosphatidylserine syntase (n-C18:1) (EC 2.7.8.8), encoded by C748_RS0124020.
- H+ + phosphatidylserine (dioctadec-11-enoyl, n-C18:1) -> CO2 + phosphatidylethanolamine (dioctadec-11-enoyl, n-C18:1) in the cytosol. Phosphatidylserine decarboxylase (n-C18:1) (EC 4.1.1.65), encoded by C748_RS0121440.
- 1-octadec-11-enoyl-sn-glycerol 3-phosphate + H2O -> Glycerol 3-phosphate + H+ + octadecenoate (n-C18:1) in the cytosol. Lysophospholipase L1 (2-acylglycerophosphotidate, n-C18:1) (EC 3.1.1.5), encoded by WP_005459120.1 or C748_RS0122030.
- fa4coa,Anteiso-C15:0 CoA Anteisopentadecanoyl-CoA + Glycerol 3-phosphate + H+ -> 1-anteisopentadecanoyl-sn-glycerol 3-phosphate (12-methyl-tetradecanoyl, anteiso-C15) + CoA in the cytosol. anteisopentadecanoyl-glycerol-3-phosphate O-acyltransferase (EC 2.3.1.15), encoded by (WP_005497033.1 or C748_RS0121900) or (C748_RS0111950 and C748_RS0120045).
- 1-anteisopentadecanoyl-sn-glycerol 3-phosphate (12-methyl-tetradecanoyl, anteiso-C15) + fa4coa,Anteiso-C15:0 CoA Anteisopentadecanoyl-CoA -> CoA + H+ + 1,2-dianteisopentadecanoyl-sn-glycerol 3-phosphate (12-methyl-tetradecanoyl, anteiso-C15) in the cytosol. anteisopentadecanoyl-1-acylglycerol-3-phosphate O-acyltransferase (EC 2.3.1.51), encoded by WP_005455109.1 or C748_RS0102665 or C748_RS0114870 or WP_017448693.1 or WP_015296424.1 or C748_RS0123160.
- CTP + H+ + 1,2-dianteisopentadecanoyl-sn-glycerol 3-phosphate (12-methyl-tetradecanoyl, anteiso-C15) -> CDP-1,2-dianteisopentadecanoylglycerol (12-methyl-tetradecanoyl, anteiso-C15) + Diphosphate in the cytosol. anteisopentadecanoyl-phosphatidate cytidylyltransferase (EC 2.7.7.41), encoded by C748_RS0106500 or WP_005480977.1.
- CDP-1,2-dianteisopentadecanoylglycerol (12-methyl-tetradecanoyl, anteiso-C15) + Glycerol 3-phosphate -> CMP + H+ + Phosphatidylglycerophosphate (12-methyl-tetradecanoyl, anteiso-C15) in the cytosol. anteisopentadecanoyl-CDPdiacylglycerolsn-glycerol-3-phosphate 3-phosphatidyltransferase (EC 2.7.8.5), encoded by C748_RS0112490 or WP_005494716.1.
- H2O + Phosphatidylglycerophosphate (12-methyl-tetradecanoyl, anteiso-C15) -> Phosphatidylglycerol (12-methyl-tetradecanoyl, anteiso-C15) + phosphate in the cytosol. anteisopentadecanoyl-Phosphatidylglycerophosphate phosphohydrolase (EC 3.1.3.27), encoded by (WP_005482983.1 or C748_RS0116090) or C748_RS0100060.
- CDP-1,2-dianteisopentadecanoylglycerol (12-methyl-tetradecanoyl, anteiso-C15) + L-serine -> CMP + H+ + Phosphatidylserine (12-methyl-tetradecanoyl, anteiso-C15) in the cytosol. anteisopentadecanoyl-CDPdiacylglycerol-serine O-phosphatidyltransferase (EC 2.7.8.8), encoded by C748_RS0124020.
- H+ + Phosphatidylserine (12-methyl-tetradecanoyl, anteiso-C15) -> CO2 + Phosphatidylethanolamine (12-methyl-tetradecanoyl, anteiso-C15) in the cytosol. anteisopentadecanoyl-phosphatidylserine decarboxylase (EC 4.1.1.65), encoded by C748_RS0121440.
- fa12coa,Anteiso-C17:0 CoA Anteisoheptadecanoyl-CoA + Glycerol 3-phosphate -> 1-anteisoheptadecanoyl-sn-glycerol 3-phosphate (14-methyl-hexadecanoyl, anteiso-C17) + CoA in the cytosol. anteisoheptadecanoyl-glycerol-3-phosphate O-acyltransferase (EC 2.3.1.15), encoded by (C748_RS0121900 or WP_005497033.1) or (C748_RS0111950 and C748_RS0120045).
- 1-anteisoheptadecanoyl-sn-glycerol 3-phosphate (14-methyl-hexadecanoyl, anteiso-C17) + fa12coa,Anteiso-C17:0 CoA Anteisoheptadecanoyl-CoA -> CoA + 1,2-dianteisoheptadecanoyl-sn-glycerol 3-phosphate (14-methyl-hexadecanoyl, anteiso-C17) in the cytosol. anteisoheptadecanoyl-1-acylglycerol-3-phosphate O-acyltransferase (EC 2.3.1.51), encoded by C748_RS0102665 or WP_005455109.1 or WP_017448693.1 or WP_015296424.1 or C748_RS0123160 or C748_RS0114870.
- CTP + H+ + 1,2-dianteisoheptadecanoyl-sn-glycerol 3-phosphate (14-methyl-hexadecanoyl, anteiso-C17) -> CDP-1,2-dianteisoheptadecanoylglycerol (14-methyl-hexadecanoyl, anteiso-C17) + Diphosphate in the cytosol. anteisoheptadecanoyl-phosphatidate cytidylyltransferase (EC 2.7.7.41), encoded by WP_005480977.1 or C748_RS0106500.
- CDP-1,2-dianteisoheptadecanoylglycerol (14-methyl-hexadecanoyl, anteiso-C17) + Glycerol 3-phosphate -> CMP + H+ + Phosphatidylglycerophosphate (14-methyl-hexadecanoyl, anteiso-C17) in the cytosol. anteisoheptadecanoyl-CDPdiacylglycerolsn-glycerol-3-phosphate 3-phosphatidyltransferase (EC 2.7.8.5), encoded by WP_005494716.1 or C748_RS0112490.
- H2O + Phosphatidylglycerophosphate (14-methyl-hexadecanoyl, anteiso-C17) -> Phosphatidylglycerol (14-methyl-hexadecanoyl, anteiso-C17) + phosphate in the cytosol. anteisoheptadecanoyl-Phosphatidylglycerophosphate phosphohydrolase (EC 3.1.3.27), encoded by (C748_RS0116090 or WP_005482983.1) or C748_RS0100060.
- CDP-1,2-dianteisoheptadecanoylglycerol (14-methyl-hexadecanoyl, anteiso-C17) + L-serine -> CMP + H+ + Phosphatidylserine (14-methyl-hexadecanoyl, anteiso-C17) in the cytosol. anteisoheptadecanoyl-CDPdiacylglycerol-serine O-phosphatidyltransferase (EC 2.7.8.8), encoded by C748_RS0124020.
- H+ + Phosphatidylserine (14-methyl-hexadecanoyl, anteiso-C17) -> CO2 + Phosphatidylethanolamine (14-methyl-hexadecanoyl, anteiso-C17) in the cytosol. anteisoheptadecanoyl-phosphatidylserine decarboxylase (EC 4.1.1.65), encoded by C748_RS0121440.
- Glycerol 3-phosphate + H+ + fa1coa,Iso-C14:0 CoA Isotetradecanoyl-CoA -> 1-isotetradecanoyl-sn-glycerol 3-phosphate (12-methyl-tridecanoyl, iso-C14) + CoA in the cytosol. isotetradecanoyl-glycerol-3-phosphate O-acyltransferase (EC 2.3.1.15), encoded by (C748_RS0121900 or WP_005497033.1) or (C748_RS0120045 and C748_RS0111950).
- 1-isotetradecanoyl-sn-glycerol 3-phosphate (12-methyl-tridecanoyl, iso-C14) + fa1coa,Iso-C14:0 CoA Isotetradecanoyl-CoA -> CoA + H+ + 1,2-diisotetradecanoyl-sn-glycerol 3-phosphate (12-methyl-tridecanoyl, iso-C14) in the cytosol. isotetradecanoyl-1-acylglycerol-3-phosphate O-acyltransferase (EC 2.3.1.51), encoded by WP_005455109.1 or C748_RS0102665 or C748_RS0114870 or WP_017448693.1 or WP_015296424.1 or C748_RS0123160.